Peptidoglycan biosynthesis in Limosilactobacillus fermentum L930BB
Subsystem of Lactobacillus fermentum L930BB (Tjmoutinho/Lactobacillus), a genome-scale metabolic model of Limosilactobacillus fermentum L930BB. It holds 7 reactions and 5 genes.
The model file names no subsystems; reactions are grouped by the subsystem or pathway that their identifiers have in BiGG, VMH, KEGG or MetaCyc, so a group may be only a fragment of its pathway.

1. UDP-N-acetylmuramoyl-L-alanyl-D-glutamate:L-lysine gamma-ligase (ADP-forming), EC 6.3.2.7
   ATP + L-Lysine + UDP-N-acetylmuramoyl-L-alanyl-D-glutamate <-> ADP + Phosphate + H+ + UDP-N-acetylmuramoyl-L-alanyl-D-glutamyl-L-lysine  (cytosol)
   Genes: 1407052_._3_._peg_._1422

2. Undecaprenyl-diphosphate phosphohydrolase, EC 3.6.1.27
   H2O + Bactoprenyl diphosphate -> Phosphate + 2 H+ + Undecaprenylphosphate  (cytosol)
   Genes: 1407052_._3_._peg_._279

3. UDPMurAc(oyl-L-Ala-D-gamma-Glu-L-Lys-D-Ala-D-Ala):undecaprenyl-phosphate phospho-N-acetylmuramoyl-pentapeptide-transferase, EC 2.7.8.13
   Undecaprenylphosphate + UDPMurAc(oyl-L-Ala-D-gamma-Glu-L-Lys-D-Ala-D-Ala) <-> UMP + MurAc(oyl-L-Ala-D-gamma-Glu-L-Lys-D-Ala-D-Ala)-diphospho- undecaprenol  (cytosol)
   Genes: 1407052_._3_._peg_._1543

4. UDP-N-acetylmuramoyl-L-alanyl-gamma-D-glutamyl-meso-2,6-diaminopimeloyl-D-alanyl-D-alanine:undecaprenyl-phosphate phospho-N-acetylmuramoyl-pentapeptide-transferase, EC 2.7.8.13
   Undecaprenylphosphate + UDP-N-acetylmuramoyl-L-alanyl-D-glutamyl-6-carboxy-L-lysyl-D-alanyl- D-alanine <-> UMP + Undecaprenyl-diphospho-N-acetylmuramoyl-L-alanyl-D-glutamyl-meso-2-6-diaminopimeloyl-D-alanyl-D-alanine  (cytosol)
   Genes: 1407052_._3_._peg_._1543

5. UDP-N-acetyl-D-glucosamine:undecaprenyl-diphospho-N-acetylmuramoyl-L-alanyl-gamma-D-glutamyl-meso-2,6-diaminopimeloyl-D-alanyl-D-alanine 4-beta-N-acetylglucosaminlytransferase, EC 2.4.1.227
   UDP-N-acetylglucosamine + Undecaprenyl-diphospho-N-acetylmuramoyl-L-alanyl-D-glutamyl-meso-2-6-diaminopimeloyl-D-alanyl-D-alanine <-> UDP + Undecaprenyl-diphospho-N-acetylmuramoyl--N-acetylglucosamine-L-ala-D-glu-meso-2-6-diaminopimeloyl-D-ala-D-ala  (cytosol)
   Genes: 1407052_._3_._peg_._1545

6. UDP-N-acetyl-D-glucosamine:N-acetyl-alpha-D-muramyl(oyl-L-Ala-gamma-D-Glu-L-Lys-D-Ala-D-Ala)-diphosphoundecaprenol 4-beta-N-acetylglucosaminlytransferase, EC 2.4.1.227
   UDP-N-acetylglucosamine + MurAc(oyl-L-Ala-D-gamma-Glu-L-Lys-D-Ala-D-Ala)-diphospho- undecaprenol <-> UDP + Undecaprenyl-diphospho-N-acetylmuramoyl-(N-acetylglucosamine)-L-alanyl-gamma-D-glutamyl-L-lysyl-D-alanyl-D-alanine  (cytosol)
   Genes: 1407052_._3_._peg_._1545

7. Undecaprenyl-diphospho-N-acetylmuramoyl-(N-acetylglucosamine)-L-alanyl-gamma-D-glutamyl-L-lysyl-D-alanyl-D-alanine:ammonia ligase (ADP-forming), EC 6.3.5.-
   ATP + NH3 + Undecaprenyl-diphospho-N-acetylmuramoyl-(N-acetylglucosamine)-L-alanyl-gamma-D-glutamyl-L-lysyl-D-alanyl-D-alanine -> ADP + Phosphate + H+ + Undecaprenyl-diphospho-N-acetylmuramoyl-(N-acetylglucosamine)-L-alanyl-D-isoglutaminyl-L-lysyl-D-alanyl-D-alanine  (cytosol)
   Genes: 1407052_._3_._peg_._1415

Genes: 1407052_._3_._peg_._1545, 1407052_._3_._peg_._1543, 1407052_._3_._peg_._1422, 1407052_._3_._peg_._1415, 1407052_._3_._peg_._279